Pathway: Nitrogen metabolism - Campylobacter jejuni subsp. jejuni 00-6200
KEGG pathway cjw00910
Organism: Campylobacter jejuni subsp. jejuni 00-6200 (Prokaryotes > Bacteria > Campylobacterota > Campylobacter)
Derived from the reference map by orthology, which does not show that the pathway is active here.
Class: Metabolism > Energy metabolism

Dissimilatory nitrate reduction, nitrate => ammonia (module M00530, complete in this genome):
Step 1: Nitrate => Nitrite. Nitrite + Acceptor + H2O <=> Nitrate + Reduced acceptor (R00798, EC 1.7.99.-). Catalysed by nitrate reductase (cytochrome): PJ18_03845; nitrate reductase (cytochrome), electron transfer subunit: PJ18_03860. Alternatively: 2 Ferrocytochrome + Nitrate <=> 2 Ferricytochrome + Nitrite + H2O (R03071, EC 1.9.6.1). Catalysed by nitrate reductase (cytochrome): PJ18_03845.
Step 2: Nitrite => Ammonia. Ammonia + 2 H2O + 6 Ferricytochrome c <=> Nitrite + 6 Ferrocytochrome c + 6 H+ (R05712, EC 1.7.2.2). Catalysed by nitrite reductase (cytochrome c-552): PJ18_06970; cytochrome c nitrite reductase small subunit: PJ18_06975.

Further reactions:
  Ammonia => L-Glutamine. ATP + L-Glutamate + Ammonia <=> ADP + Orthophosphate + L-Glutamine (R00253, EC 6.3.1.2). Catalysed by glutamine synthetase: PJ18_03455.
  L-Glutamate <=> Ammonia. L-Glutamate + NADP+ + H2O <=> 2-Oxoglutarate + Ammonia + NADPH + H+ (R00248, EC 1.4.1.13). Catalysed by glutamate synthase (NADPH) large chain: PJ18_00035; glutamate synthase (NADPH) small chain: PJ18_00040.
  L-Glutamine => L-Glutamate. 2 L-Glutamate + NADP+ <=> L-Glutamine + 2-Oxoglutarate + NADPH + H+ (R00114, EC 1.4.1.13). Catalysed by glutamate synthase (NADPH) large chain: PJ18_00035; glutamate synthase (NADPH) small chain: PJ18_00040.
  CO2 => HCO3-. HCO3- + H+ <=> CO2 + H2O (R10092, EC 4.2.1.1). Catalysed by carbonic anhydrase: PJ18_00850; carbonic anhydrase: PJ18_00890.
  2-Nitropropane => Nitrite. Ethylnitronate + Oxygen + Reduced FMN <=> Acetaldehyde + Nitrite + FMN + H2O (R00025, EC 1.13.12.16). Catalysed by nitronate monooxygenase: PJ18_06285.
  Nitrile => Ammonia. Nitrile + 2 H2O <=> Carboxylate + Ammonia (R00540, EC 3.5.5.1). Catalysed by nitrilase: PJ18_05230.

Modules complete in this genome:
  Dissimilatory nitrate reduction, nitrate => ammonia (M00530)
